Cardiolipin Biosynthesis CL(11:0/12:0/23:0/25:0) (SMP0257606)

Organism: Mus musculus
Category: Metabolite Pathway / Metabolic

Summary
Cardiolipin (CL) is an important component of the inner mitochondrial membrane where it constitutes about 20% of the total lipid composition. It is essential for the optimal function of numerous enzymes that are involved in mitochondrial energy metabolism (Wikipedia). Cardiolipin biosynthesis occurs mainly in the mitochondria, but there also exists an alternative synthesis route for CDP-diacylglycerol that takes place in the endoplasmic reticulum. This second route may supplement this pathway. All membrane-localized enzymes are coloured dark green in the image. First, dihydroxyacetone phosphate (or glycerone phosphate) from glycolysis is used by the cytosolic enzyme glycerol-3-phosphate dehydrogenase [NAD(+)] to synthesize sn-glycerol 3-phosphate. Second, the mitochondrial outer membrane enzyme glycerol-3-phosphate acyltransferase esterifies an acyl-group to the sn-1 position of sn-glycerol 3-phosphate to form 1-acyl-sn-glycerol 3-phosphate (lysophosphatidic acid or LPA). Third, the enzyme 1-acyl-sn-glycerol-3-phosphate acyltransferase converts LPA into phosphatidic acid (PA or 1,2-diacyl-sn-glycerol 3-phosphate) by esterifying an acyl-group to the sn-2 position of the glycerol backbone. PA is then transferred to the inner mitochondrial membrane to continue cardiolipin synthesis. Fourth, magnesium-dependent phosphatidate cytidylyltransferase catalyzes the conversion of PA into CDP-diacylglycerol. Fifth, CDP-diacylglycerol--glycerol-3-phosphate 3-phosphatidyltransferase synthesizes phosphatidylglycerophosphate (PGP). Sixth, phosphatidylglycerophosphatase and protein-tyrosine phosphatase dephosphorylates PGP to form phosphatidylglycerol (PG). Last, cardiolipin synthase catalyzes the synthesis of cardiolipin by transferring a phosphatidyl group from a second CDP-diacylglycerol to PG. It requires a divalent metal cation cofactor.

References
PMID 3027100, PMID 3755721, PMID 3015943, PMID 1721057, PMID 16682971, PMID 16141072